Path2Models BMID000000141206: beta-Alanine metabolism
Organism: Bacillus subtilis subsp. spizizenii (strain ATCC 23059 / NRRL B-14472 / W23)
9 reactions and 10 genes.
The model assigns no subsystems; reactions are grouped by the KEGG pathway of their KEGG reaction, so a group may be only a fragment of its pathway. Arrows are two-way because the pipeline did not curate directions.

- H2O + 4-ammoniobutanal + NAD(+) ⇌ 2 H(+) + NADH(2-) + 4-aminobutanoate in the intracellular. 4-aminobutanal:NAD+ 1-oxidoreductase (EC 1.2.1.-, 1.2.1.19, 1.2.1.3), encoded by BSUW23_01265 or BSUW23_03745 or BSUW23_10320 or BSUW23_18755 or BSUW23_19900.
- CoA + 3-oxopropanoate + NAD(+) ⇌ NADH(2-) + CO(2) + acetyl-CoA(4-) in the intracellular. 3-Oxopropanoate:NAD+ oxidoreductase (decarboxylating, CoA-acetylating) (EC 1.2.1.-, 1.2.1.18, 1.2.1.27), encoded by BSUW23_19840.
- CO(2) + acetyl-CoA(4-) + NADPH ⇌ CoA + 3-oxopropanoate + NADP(+) in the intracellular. 3-Oxopropanoate:NADP+ oxidoreductase (decarboxylating, CoA-acetylating) (EC 1.2.1.-, 1.2.1.18), encoded by BSUW23_19840.
- 3-oxopropanoate + L-glutamate ⇌ beta-alanine zwitterion + 2-oxoglutarate in the intracellular. beta-alanine:2-oxoglutarate aminotransferase (EC 2.6.1.19, 2.6.1.55), encoded by BSUW23_02015.
- H(+) + diphosphate(3-) + AMP + (R)-pantothenate ⇌ beta-alanine zwitterion + ATP + (R)-pantoate in the intracellular. (R)-Pantoate:beta-alanine ligase (AMP-forming) (EC 6.3.2.1), encoded by BSUW23_10995.
- H(+) + L-aspartate(1-) ⇌ CO(2) + beta-alanine zwitterion in the intracellular. L-aspartate 1-carboxy-lyase (beta-alanine-forming) (EC 4.1.1.11, 4.1.1.15), encoded by BSUW23_10990.
- H2O + 3-ammoniopropanal + NAD(+) ⇌ 2 H(+) + NADH(2-) + beta-alanine zwitterion in the intracellular. 3-aminopropanal:NAD+ oxidoreductase (EC 1.2.1.-, 1.2.1.19, 1.2.1.3, 1.2.1.5, 1.2.1.8), encoded by BSUW23_01265 or BSUW23_03745 or BSUW23_10320 or BSUW23_18755 or BSUW23_19900.
- 3-oxopropanoate + L-alanine zwitterion ⇌ beta-alanine zwitterion + pyruvate in the intracellular. L-Alanine:3-oxopropanoate aminotransferase (EC 2.6.1.18), encoded by BSUW23_02015.
- H(+) + 5'-S-methyl-5'-thioadenosine + spermine(4+) ⇌ spermidine(3+) + S-adenosylmethioninaminium in the intracellular. S-adenosylmethioninamine:spermidine 3-aminopropyltransferase (EC 2.5.1.16, 2.5.1.22), encoded by BSUW23_18520.